Ubiquinone and other terpenoid-quinone biosynthesis in an organism or community that the file does not name
Subsystem of tarmodelcandida_based on seq (hongzhonglu/AlphaGEM), a genome-scale metabolic model of an organism or community that the file does not name. It holds 12 reactions and 12 genes.

- 3-hexaprenyl-4-hydroxybenzoic acid + 0.5 oxygen -> 3-hexaprenyl-4,5-dihydroxybenzoic acid in the cytosol. 3-hexaprenyl-4,5-dihydroxybenzoate hydroxylase, encoded by A0A1D8PJS2 or A0A1D8PH88. PMID 15792955.
- 4-hydroxybenzoyl-CoA + H2O -> 4-hydroxybenzoate + CoA + H+ in the mitochondrion. 4-hydroxybenzoate formation, no gene assigned. PMID 11583838.
- 4-hydroxybenzoate + hexaprenyl diphosphate -> 3-hexaprenyl-4-hydroxybenzoic acid + diphosphate in the mitochondrion. hydroxybenzoate octaprenyltransferase (EC 2.5.1.39), encoded by A0A1D8PU83.
- geranylgeranyl diphosphate + isopentenyl diphosphate -> diphosphate + pentaprenyl diphosphate in the cytosol. geranylgeranyltranstransferase, no gene assigned. PMID 15792955.
- 3-hexaprenyl-4,5-dihydroxybenzoic acid + S-adenosyl-L-methionine -> 3-hexaprenyl-4-hydroxy-5-methoxybenzoic acid + H+ + S-adenosyl-L-homocysteine in the mitochondrion. S-adenosyl-L-methionine:3-hexaprenyl-4,5-dihydroxylate O-methyltransferase (EC 1.14.13.-, 2.1.1.114, 2.1.1.201, 2.1.1.64, 2.7.-.-), encoded by Q5AI44 and Q5AHZ4 and A0A1D8PU08 and Q59ZE2 and Q5A4P2 and A0A1D8PN46. PMID 15792955.
- 3-hexaprenyl-4-hydroxy-5-methoxybenzoic acid + H+ -> 2-hexaprenyl-6-methoxyphenol + CO2 in the mitochondrion. 3-hexaprenyl-4-hydroxy-5-methoxybenzoate decarboxylase, encoded by A0A1D8PQ84 and A0A1D8PQ75. PMID 15792955.
- 2-hexaprenyl-6-methoxyphenol + oxygen -> 2-hexaprenyl-6-methoxy-1,4-benzoquinone + H2O in the mitochondrion. 2-hexaprenyl-6-methoxyphenol monooxygenase (EC 1.14.13.-, 2.1.1.114, 2.1.1.201, 2.1.1.64, 2.7.-.-), encoded by Q5AI44 and Q5AHZ4 and A0A1D8PU08 and Q59ZE2 and Q5A4P2 and A0A1D8PN46. PMID 15792955.
- 2-hexaprenyl-6-methoxy-1,4-benzoquinone + S-adenosyl-L-methionine -> 2-hexaprenyl-6-methoxy-3-methyl-1,4-benzoquinone + H+ + S-adenosyl-L-homocysteine in the mitochondrion. 2-hexaprenyl-6-methoxy-1,4-benzoquinone methyltransferase (EC 1.14.13.-, 2.1.1.114, 2.1.1.201, 2.1.1.64, 2.7.-.-), encoded by Q5AI44 and Q5AHZ4 and A0A1D8PU08 and Q59ZE2 and Q5A4P2 and A0A1D8PN46. PMID 15792955.
- 2-hexaprenyl-6-methoxy-3-methyl-1,4-benzoquinone + H+ + NADH + oxygen -> 2-hexaprenyl-5-hydroxy-6-methoxy-3-methyl-1,4-benzoquinone + H2O + NAD in the mitochondrion. quinone oxidoreductase (EC 1.14.13.-, 2.1.1.114, 2.1.1.201, 2.1.1.64, 2.7.-.-), encoded by Q5AI44 and Q5AHZ4 and A0A1D8PU08 and Q59ZE2 and Q5A4P2 and A0A1D8PN46.
- 2-hexaprenyl-5-hydroxy-6-methoxy-3-methyl-1,4-benzoquinone + H+ + S-adenosyl-L-methionine -> S-adenosyl-L-homocysteine + ubiquinol-6 in the mitochondrion. hexaprenyldihydroxybenzoate methyltransferase (EC 1.14.13.-, 2.1.1.114, 2.1.1.201, 2.1.1.64, 2.7.-.-), encoded by Q5AI44 and Q5AHZ4 and A0A1D8PU08 and Q59ZE2 and Q5A4P2 and A0A1D8PN46.
- chorismate -> 4-hydroxybenzoate + pyruvate in the cytosol. chorismate pyruvate lyase, no gene assigned.
- H+ + NADPH + 2 quinone <-> NADP(+) + 2 1,4-benzosemiquinone in the cytosol. NADPH2:quinone oxidoreductase (EC 1.6.5.5), encoded by Q59Z38. added after new annotation (PR #142)

Genes: Q5AI44, Q5AHZ4, A0A1D8PU08, Q59ZE2, Q5A4P2, A0A1D8PN46, A0A1D8PJS2, A0A1D8PH88, A0A1D8PQ84, A0A1D8PQ75, A0A1D8PU83, Q59Z38